Butanoate metabolism in Staphylococcus aureus M0312
Subsystem of AGORA2 Staphylococcus aureus M0312, a genome-scale metabolic model of Staphylococcus aureus M0312, version 2.01. It holds 5 reactions and 5 genes.

- (S)-2-Acetolactate + H+ → (R)-Acetoin + CO2 in the cytosol. acetolactate decarboxylase (EC 4.1.1.5), encoded by B961_RS15220 or B961_RS13075.
- (R)-Acetoin + CoA + NAD+ ⇌ Acetaldehyde + Acetyl-CoA + H+ + NADH in the cytosol. acetoin dehydrogenase complex (EC 2.3.1.190), no gene assigned.
- R R 2 3 Butanediol + NAD+ ⇌ (R)-Acetoin + H+ + NADH in the cytosol. R R butanediol dehydrogenase (EC 1.1.1.4), encoded by B961_RS16375.
- crotonoyl-CoA(4-) + H+ + NADH ⇌ Butanoyl-CoA + NAD+ in the cytosol. acyl-CoA dehydrogenase (butanoyl-CoA) (EC 1.3.8.1), encoded by B961_RS16630 or B961_RS13485.
- H+ + trans-Hex-2-enoyl-CoA + NADH ⇌ Hexanoyl-CoA (n-C6:0CoA) + NAD+ in the cytosol. acyl-CoA dehydrogenase (hexanoyl-CoA) (EC 1.3.8.1), encoded by B961_RS13485 or B961_RS16630.